Base excision repair - Azospirillum sp. B510
KEGG pathway azl03410
Organism: Azospirillum sp. B510 (Prokaryotes > Bacteria > Alphaproteobacteria > Azospirillum)
Projected from a reference pathway through KEGG orthologs, so not all of it need apply to this organism.
Only part of this genome's gene assignments is listed here.
Class: Genetic Information Processing > Replication and repair

[Genes]
* xthA (AZL_026380): exodeoxyribonuclease III [K01142; EC 3.1.11.2]
* xthA (AZL_a04440): exodeoxyribonuclease III [K01142; EC 3.1.11.2]
* tag (AZL_021290): DNA-3-methyladenine glycosylase I [K01246; EC 3.2.2.20]
* AZL_006360: DNA glycosylase [K01247; EC 3.2.2.21]
* ligB (AZL_020910): DNA ligase (NAD+) [K01972; EC 6.5.1.2]
* polA (AZL_c04610): DNA polymerase I [K02335; EC 2.7.7.7]
* mutY (AZL_c00560): A/G-specific adenine glycosylase [K03575; EC 3.2.2.31]
* AZL_e03240: G/U mismatch-specific DNA glycosylase [K03649; EC 3.2.2.28]
* recJ (AZL_009490): single-stranded-DNA-specific exonuclease [K07462; EC 3.1.-.-]
* fpg (AZL_026730): formamidopyrimidine-DNA glycosylase [K10563; EC 3.2.2.23, 4.2.99.18]
* nth (AZL_028370): endonuclease III [K10773; EC 3.2.2.-, 4.2.99.18]
* dpo (AZL_007540): DNA polymerase bacteriophage-type [K21929; EC 3.2.2.27]
* dpo (AZL_e02140): DNA polymerase bacteriophage-type [K21929; EC 3.2.2.27]
